Folate metabolism in Salmonella enterica subsp enterica serovar Typhi str BL196
Subsystem of AGORA2 Salmonella enterica subsp enterica serovar Typhi str BL196, a genome-scale metabolic model of Salmonella enterica subsp enterica serovar Typhi str BL196, version 2.01. It holds 28 reactions and 29 genes.

1. 4-amino-4-deoxychorismate synthase (ADCS), EC 2.6.1.85
   chorismate + L-glutamine → 4-amino-4-deoxychorismate + L-glutamate  (cytosol)
   Genes: 1156917.3.1273_22.peg or 1156917.3.1326_21.peg

2. 4-aminobenzoate synthase (ADCL), EC 4.1.3.38
   4-amino-4-deoxychorismate → 4-Aminobenzoate + H+ + Pyruvate  (cytosol)
   Genes: 1156917.3.3018.peg

3. dihydropteroate synthase (DHPS), EC 2.5.1.15
   2-Amino-4-hydroxy-6-hydroxymethyl-7,8-dihydropteridine + 4-Aminobenzoate → Dihydropteroate + H2O  (cytosol)
   Genes: (WP_000764715.1 or STBL196_RS0108310) or WP_000445205.1

4. dihydrofolate synthase (DHFS), EC 6.3.2.12
   ATP + Dihydropteroate + L-glutamate → ADP + 7,8-Dihydrofolate + H+ + phosphate  (cytosol)
   Genes: 1156917.3.3894_11_19.peg

5. dihydrofolate reductase (DHFOR2), EC 1.5.1.3
   7,8-Dihydrofolate + NADP+ ⇌ Folate + NADPH  (cytosol)
   Genes: STBL196_RS0117175 or WP_000624378.1

6. Dihydrofolate Reductase (DHFR), EC 1.5.1.3
   7,8-Dihydrofolate + H+ + NADPH ⇌ NADP+ + 5,6,7,8-Tetrahydrofolate  (cytosol)
   Genes: 1156917.3.3469_12.peg

7. 5-Formyltetrahydrofolate:L-glutamate N-formiminotransferase (5MTHFGLUNFT)
   5-formyltetrahydrofolate(2-) + L-glutamate ⇌ H+ + N-Formyl-L-glutamate + 5,6,7,8-Tetrahydrofolate  (cytosol)
   Genes: STBL196_RS0110880 or WP_001285161.1

8. TetrahydrofolateL-glutamate gamma-ligase (ADP-forming) (FPGS_tm), EC 6.3.2.17
   ATP + L-glutamate + 5,6,7,8-Tetrahydrofolate → ADP + H+ + phosphate + Tetrahydrofolyl-[Glu](2)  (cytosol)
   Genes: 1156917.3.3894_11_19.peg

9. Glutamate formiminotransferase (EC 2.1.2.5) @ Glutamate formyltransferase (GLUFORT)
   5-Formiminotetrahydrofolate + L-glutamate ⇌ N-Formimidoyl-L-glutamate + H+ + 5,6,7,8-Tetrahydrofolate  (cytosol)
   Genes: WP_001285161.1 or STBL196_RS0110880

10. Glycine Cleavage System (GLYCL), EC 2.1.2.10
   Glycine + NAD+ + 5,6,7,8-Tetrahydrofolate → CO2 + 5,10-Methylenetetrahydrofolate + NADH + Ammonium  (cytosol)
   Genes: WP_001682083.1 or (WP_001028592.1 or STBL196_RS0107560)

11. methylenetetrahydrofolate reductase NADPH2 (METFR), EC 1.5.1.20
   5-Methyltetrahydrofolate + NADP+ ⇌ 2 H+ + 5,10-Methylenetetrahydrofolate + NADPH  (cytosol)
   Genes: WP_000007507.1 or STBL196_RS0111160

12. Methylenetetrahydrofolate Dehydrogenase (NADP) (MTHFD), EC 1.5.1.5
   5,10-Methylenetetrahydrofolate + NADP+ ⇌ 5,10-Methenyltetrahydrofolate + NADPH  (cytosol)
   Genes: STBL196_RS0107365 and STBL196_RS0107365

13. aminomethyltransferase (FOMETR)
   5-formyltetrahydrofolate(2-) + H+ ⇌ H2O + 5,10-Methenyltetrahydrofolate  (cytosol)
   Genes: STBL196_RS0107560 or WP_001028592.1

14. Methenyltetrahydrofolate Cyclohydrolase (MTHFC), EC 3.5.4.9
   H2O + 5,10-Methenyltetrahydrofolate ⇌ 10-Formyltetrahydrofolate + H+  (cytosol)
   Genes: STBL196_RS0107365 and STBL196_RS0107365

15. Folylpolyglutamate Synthetase (10Fthf) (FPGS7), EC 6.3.2.17
   10-Formyltetrahydrofolate + ATP + 4 L-glutamate → 10-formyltetrahydrofolate-[Glu](5) + ADP + 3 H2O + H+ + phosphate  (cytosol)
   Genes: STBL196_RS0119330 and STBL196_RS0119330

16. formyltetrahydrofolate deformylase (FTHFD), EC 3.5.1.10
   10-Formyltetrahydrofolate + H2O → Formate + H+ + 5,6,7,8-Tetrahydrofolate  (cytosol)
   Genes: WP_001191159.1 or STBL196_RS0123430

17. rxn03005 (THFHL)
   N2-Formyl-N1-(5-phospho-D-ribosyl)glycinamide + 2 H+ + 5,6,7,8-Tetrahydrofolate ⇌ N1-(5-Phospho-D-ribosyl)glycinamide + H2O + 5,10-Methenyltetrahydrofolate  (cytosol)
   Genes: STBL196_RS0107560 or WP_001028592.1

18. dihydropteroate synthase (FOLD3), EC 2.5.1.15
   2-Amino-4-hydroxy-6-hydroxymethyl-7,8-dihydropteridine diphosphate + 4-Aminobenzoate → Dihydropteroate + Diphosphate  (cytosol)
   Genes: 1156917.3.1689.peg

19. Meso-diaminopimelate D-dehydrogenase (DAPMDH), EC 1.4.1.16
   meso-2,6-Diaminoheptanedioate + H2O + NADP+ ⇌ H+ + L-2-Amino-6-oxopimelate + NADPH + Ammonium  (cytosol)
   Genes: 1156917.3.3425.peg

20. Dihydroneopterin triphosphate pyrophosphatase (DNTPPA), EC 3.6.1.-
   7,8-dihydroneopterin 3-triphosphate(4-) + H2O → Dihydroneopterin monophosphate + H+ + Diphosphate  (cytosol)

21. Dihydroneopterin monophosphate dephosphorylase (DNMPPA), EC 3.6.1.-
   Dihydroneopterin monophosphate + H2O → Dihydroneopterin + phosphate  (cytosol)

22. dihydroneopterin aldolase (DHNPA), EC 4.1.2.25
   Dihydroneopterin → 2-Amino-4-hydroxy-6-hydroxymethyl-7,8-dihydropteridine + glycolaldehyde  (cytosol)
   Genes: 1156917.3.613_7.peg

23. 2-amino-4-hydroxy-6-hydroxymethyldihydropteridine diphosphokinase (HPPK), EC 2.7.6.3
   2-Amino-4-hydroxy-6-hydroxymethyl-7,8-dihydropteridine + ATP → 2-Amino-4-hydroxy-6-hydroxymethyl-7,8-dihydropteridine diphosphate + AMP + H+  (cytosol)
   Genes: 1156917.3.3801.peg

24. 5-Formethyltetrahydrofolate Cyclo-Ligase (FTHFCL), EC 6.3.3.2
   5-formyltetrahydrofolate(2-) + ATP → ADP + 5,10-Methenyltetrahydrofolate + phosphate  (cytosol)
   Genes: (WP_014341478.1 or STBL196_RS0116600) or WP_001263738.1

25. GTP 7, 8-8, 9-Dihydrolase (r0120), EC 3.5.4.16
   GTP + H2O → Formamidopyrimidine nucleoside triphosphate  (cytosol)
   Genes: STBL196_RS0111960

26. Formamidopyrimidine Nucleoside Triphosphate 7, 8-8, 9-Dihydrolase (r0775), EC 3.5.4.16
   Formamidopyrimidine nucleoside triphosphate + H2O → 2,5-Diaminopyrimidine nucleoside triphosphate + Formate + H+  (cytosol)
   Genes: STBL196_RS0111960

27. GTP 7, 8-8, 9-Dihydrolase (r0777), EC 3.5.4.16
   2,5-Diaminopyrimidine nucleoside triphosphate → 2,5-Diamino-6-(5-triphosphoryl-3,4-trihydroxy-2-oxopentyl)- amino-4-oxopyrimidine  (cytosol)
   Genes: STBL196_RS0111960

28. 2-Amino-4-Hydroxy-6- (Erythro-1, 2, 3-Trihydroxypropyl) Dihydropteridine Triphosphate 7, 8-8, 9-Dihydrolase (r0708), EC 3.5.4.16
   7,8-dihydroneopterin 3-triphosphate(4-) + H2O → 2,5-Diamino-6-(5-triphosphoryl-3,4-trihydroxy-2-oxopentyl)- amino-4-oxopyrimidine  (cytosol)
   Genes: STBL196_RS0111960